Pathway: RNA polymerase - Candidatus Pantoea carbekii
KEGG pathway hhs03020
Organism: Candidatus Pantoea carbekii (Prokaryotes > Bacteria > Enterobacteria > Pantoea)
Genes are placed on KEGG's reference pathway by orthology. The organism may not use every step.
Class: Genetic Information Processing > Transcription

Genes
rpoB (HHS_00610): DNA-directed RNA polymerase subunit beta [K03043; EC 2.7.7.6]
rpoC (HHS_00620): DNA-directed RNA polymerase subunit beta' [K03046; EC 2.7.7.6]
rpoA (HHS_02540): RNA polymerase, alpha subunit [K03040; EC 2.7.7.6]
rpoZ (HHS_00780): DNA-directed RNA polymerase subunit omega [K03060; EC 2.7.7.6]
